One subsystem of BGN4_eu (carrascomj/mmodes), a genome-scale metabolic model of Bifidobacterium bifidum BGN4: 3 reactions and 6 genes.
The model file names no subsystems; reactions are grouped by the subsystem or pathway that their identifiers have in BiGG, VMH, KEGG or MetaCyc, so a group may be only a fragment of its pathway.

1. 2-Acetolactate pyruvate-lyase (carboxylating), EC 2.2.1.6
   (S)-2-Acetolactate + Thiamine diphosphate <-> Hydroxy ethyl Thiamin diphosphate + pyruvate  (cytosol)
   Genes: 484020.6.peg.334 and 484020.6.peg.335

2. Pyridoxine biosynthesis glutamine amidotransferase, EC 2.4.2.-
   Glyceraldehyde 3-phosphate + L-glutamine + D-ribulose 5-phosphate(2-) -> L-glutamate(1-) + 3 H2O + H+ + phosphate + Pyridoxal 5'-phosphate  (cytosol)
   Genes: 484020.6.peg.360 or 484020.6.peg.361

3. ornithine transacetylase, EC 2.3.1.35
   N(2)-acetyl-L-ornithine + L-glutamate(1-) <-> N-acetyl-L-glutamate(2-) + Ornithine  (cytosol)
   Genes: 484020.6.peg.1106 or 484020.6.peg.697

Genes: 484020.6.peg.334, 484020.6.peg.335, 484020.6.peg.1106, 484020.6.peg.697, 484020.6.peg.360, 484020.6.peg.361

Subsystem: Amino Acid Metabolism